MetaCyc:pseudouridine degradation in an organism or community that the file does not name
Subsystem of Model Exported from COBRA Toolbox (emilpaulitz/PCM), a genome-scale metabolic model of an organism or community that the file does not name. It holds 3 reactions.

1. uracil hydro-lyase (adding D-ribose 5-phosphate;pseudouridine-5'-phosphate-forming), EC 4.2.1.70
   2 H+, proton + D-Ribose 5-phosphate + Uracil + 0.446876 prot_standard → H2O, water + Pseudouridine 5'-phosphate  (chloroplast)
   Rhea 18337, 18338; KEGG R01055; MetaNetX MNXR198505
   Note: Evidence and GPR from Uniprot or BRENDA

2. uracil hydro-lyase (adding D-ribose 5-phosphate;pseudouridine-5'-phosphate-forming) (reversible), EC 4.2.1.70
   H2O, water + Pseudouridine 5'-phosphate + 0.446876 prot_standard → 2 H+, proton + D-Ribose 5-phosphate + Uracil  (chloroplast)
   Rhea 18337, 18338; KEGG R01055; MetaNetX MNXR198505
   Note: Evidence and GPR from Uniprot or BRENDA

3. ATP:pseudouridine 5'-phosphotransferase, EC 2.7.1.83
   Adenosine 5-triphosphate + H+, proton + Pseudouridine + 0.446876 prot_standard → Adenosine 5-diphosphate + Pseudouridine 5'-phosphate  (chloroplast)
   Rhea 22448, 22449; KEGG R03315; MetaNetX MNXR108088
   Note: Evidence and GPR from Uniprot or BRENDA